Inositol phosphate metabolism in Dialister succinatiphilus (metagenomic species pangenome msp_0383)
Subsystem of Gut microbiome atlas model msp_0383, a genome-scale metabolic model of Dialister succinatiphilus (metagenomic species pangenome msp_0383). It holds 3 reactions.
The model file names no subsystems; reactions are grouped by the subsystem or pathway that their identifiers have in BiGG, VMH, KEGG or MetaCyc, so a group may be only a fragment of its pathway.

1. myo-Inositol 1-phosphate phosphahydrolase (rxn00881), EC 3.1.3.25
   H2O + Inositol 1-phosphate -> Phosphate + H+ + L-Inositol  (cytosol)

2. myo-Inositol 4-phosphate phosphahydrolase (rxn00882), EC 3.1.3.25
   H2O + Inositol 4-phosphate -> Phosphate + H+ + L-Inositol  (cytosol)

3. 2,4,6/3,5-Pentahydroxycyclohexanone hydro-lyase (rxn02007), EC 4.2.1.44
   2-Inosose -> H2O + DKDI  (cytosol)